Exchange/demand reaction in Streptococcus pneumoniae GA41301
Subsystem of AGORA2 Streptococcus pneumoniae GA41301, a genome-scale metabolic model of Streptococcus pneumoniae GA41301, version 2.01. It holds 156 reactions and 105 genes.

reaction | equation | compartment | EC | gene rule | PMID
DM_atp_c_: Demand for ATP, Cytosolic | ATP + H2O → ADP + H+ + phosphate | cytosol | - | - | -
dreplication: DNA replication | → DNA replication | cytosol | - | SPAR68_RS03780 and SPAR68_RS07690 and SPAR68_RS03775 and SPAR68_RS07680 and SPAR68_RS07925 and SPAR68_RS12635 and SPAR68_RS11910 and SPAR68_RS09145 and SPAR68_RS12630 and unknown gene and SPAR68_RS07275 and SPAR68_RS11775 and SPAR68_RS09735 and SPAR68_RS09165 and SPAR68_RS09020 and SPAR68_RS07755 and unknown gene and SPAR68_RS07485 and SPAR68_RS09600 and SPAR68_RS08925 and SPAR68_RS10940 and SPAR68_RS09810 and unknown gene | -
pbiosynthesis: Protein biosynthesis | → Protein biosynthesis | cytosol | - | SPAR68_RS05730 and SPAR68_RS04945 and SPAR68_RS11360 and SPAR68_RS11525 and SPAR68_RS14100 and SPAR68_RS05300 and SPAR68_RS04885 and SPAR68_RS09960 and SPAR68_RS09990 and SPAR68_RS04890 and SPAR68_RS10935 and SPAR68_RS04880 and unknown gene and SPAR68_RS04920 and SPAR68_RS04935 and SPAR68_RS11385 and SPAR68_RS04950 and SPAR68_RS04905 and SPAR68_RS09120 and SPAR68_RS09110 and SPAR68_RS04910 and SPAR68_RS14415 and unknown gene and SPAR68_RS04925 and SPAR68_RS05880 and SPAR68_RS04995 and SPAR68_RS10085 and SPAR68_RS05295 and SPAR68_RS05855 and SPAR68_RS13440 and SPAR68_RS05005 and SPAR68_RS04870 and SPAR68_RS04895 and SPAR68_RS04960 and unknown gene and SPAR68_RS10645 and SPAR68_RS04990 and SPAR68_RS05180 and SPAR68_RS04940 and SPAR68_RS05865 and SPAR68_RS05860 and SPAR68_RS11905 and SPAR68_RS05175 and SPAR68_RS10945 and SPAR68_RS07320 and SPAR68_RS10080 and SPAR68_RS04915 and SPAR68_RS06515 and SPAR68_RS13995 and SPAR68_RS06560 and SPAR68_RS04930 and SPAR68_RS10950 and SPAR68_RS10650 and SPAR68_RS06730 and SPAR68_RS04985 and SPAR68_RS04900 and SPAR68_RS04875 and SPAR68_RS04865 and SPAR68_RS06505 and SPAR68_RS04965 and SPAR68_RS14465 and SPAR68_RS13775 and SPAR68_RS07045 and SPAR68_RS08210 and SPAR68_RS13920 and SPAR68_RS10360 and (SPAR68_RS14105 or SPAR68_RS13600 or SPAR68_RS08270) and SPAR68_RS06455 and SPAR68_RS08215 and SPAR68_RS04955 and (SPAR68_RS14535 or SPAR68_RS03700) and SPAR68_RS07605 and SPAR68_RS07390 and unknown gene and SPAR68_RS10225 and SPAR68_RS04290 and SPAR68_RS13815 | -
rtranscription: RNA transcription | → RNA transcription | cytosol | - | SPAR68_RS09635 and SPAR68_RS09740 and unknown gene and SPAR68_RS07340 and unknown genes and SPAR68_RS13285 and SPAR68_RS09630 and SPAR68_RS13280 and SPAR68_RS06380 and unknown gene and SPAR68_RS05000 and SPAR68_RS08930 | -
Boundary reactions, cytosol, leaves the system: 5-deoxyribose; 5-Methylthio-D-ribose; Hydroquinone; Sodium; Ubiquinol-8; teichuronic acid (GlcA + GalNac, 45 repeating unit).
Boundary reactions, cytosol, both ways: 4,5-dihydroxy-2,3-pentanedione; Produced biomass; Peptidoglycan polymer (n-1 subunits).
Boundary reactions, extracellular space, both ways: meso-2,6-Diaminoheptanedioate; 4-Aminobenzoate; 4-Amino-5-hydroxymethyl-2-methylpyrimidine; 7-Aminoclonazepam; Tyr-194 of apo-glycogenin protein (primer for glycogen synthesis); Acetate; Acetaldehyde; N-acetyl-D-glucosamine; N-acetylneuraminate; Adenine; Adenosylcobalamin; L-alanine; L-alanyl-L-aspartate; L-alanyl-L-glutamine; L-alanyl-L-glutamate; L-alanylglycine; L-alanyl-L-histidine; L-alanyl-L-leucine; L-alanyl-L-threonine; 7-Amino Nitrozepam; L-arabinose; Arbutin; L-arginine; L-asparagine; L-aspartate; Biotin; calcium(2+); Cadmium; cellobiose; L-cysteinylglycine; Chloramphenicol; Chloride; Carbon dioxide; Co2+; Cu2+; L-cysteine; Clonazepam; Gemcitabine; 2,2-Difluorodeoxyuridine; Ethanol; formaldehyde; Fe2+; Fe3+; Folate; Formate; D-Fructose; D-Galactose; galactitol; D-Glucosamine; glycolaldehyde; D-glucose; D-glucuronate; L-glutamine; L-glutamate; Glycine; Glycyl-L-asparagine; Glycyl-L-aspartate; glycine betaine; Glycerol; Gly-Cys; Glycyl-L-glutamine; Glycyl-L-glutamate; glycogen, structure 2 (glycogenin-1,6-{7[1,4-Glc], 4[1,4-Glc]}); glycogen, structure 4 (glycogenin-1,6-{2[1,4-Glc], [1,4-Glc]}); glycogen, structure 5 (glycogenin-2[1,4-Glc]); Glycylleucine; Glycyl-L-methionine; Glycylphenylalanine; Glycylproline; Glycyl-L-tyrosine; proton; Water; Hydrogen sulfide; hyaluronan; hyaluronan degradation product 1; hyaluronan biosynthesis, precursor 1; Hg2+; L-histidine; L-isoleucine; Chicory inulin; potassium; Kestose (2 fru, 1 glc inulin-type fructo-oligosaccharide); Kestopentaose (4 fru, 1 glc inulin-type fructo-oligosaccharide); Kestotetraose (3 fru, 1 glc inulin-type fructo-oligosaccharide); L-lactate; Lactulose; Lactose; L-leucine; L-lysine; Maltose; Maltohexaose; maltotriose; D-Mannose; D-Methionine; L-methionine; L-methionyl-L-alanine; L-methionine-R-sulfoxide; L-Methionine Sulfoxide; magnesium; Mn2+; D-Mannitol; Menaquinone 7; Sodium; Nicotinate; Nicotinamide; Nitrosochloramphenicol; Ammonium; NMN; Nitrate; Nitrazepam, Benzalin, Neozepam; O2; Ornithine; Lead; L-phenylalanine; Protoheme; hydrogenphosphate; (R)-Pantothenate; L-proline; Putrescine; Pyridoxine; Ubiquinone-8; Raffinose; Riboflavin; Salicin; D-glucitol; sulfate; Spermidine; Stachyose; Succinate; Sucrose; Thiamin; L-threonine; trimethylamine; Trimethylamine N-oxide; Trehalose; L-tryptophan; L-tyrosine; uracil; Urea; L-valine; Xanthine; aldehydo-D-xylose; Zinc.

Genes: SPAR68_RS03780, SPAR68_RS07690, SPAR68_RS03775, SPAR68_RS07680, SPAR68_RS07925, SPAR68_RS12635, SPAR68_RS11910, SPAR68_RS09145, SPAR68_RS12630, SPAR68_RS07275, SPAR68_RS11775, SPAR68_RS09735, SPAR68_RS09165, SPAR68_RS09020, SPAR68_RS07755, SPAR68_RS07485, SPAR68_RS09600, SPAR68_RS08925, SPAR68_RS10940, SPAR68_RS09810, SPAR68_RS05730, SPAR68_RS04945, SPAR68_RS11360, SPAR68_RS11525, SPAR68_RS14100, SPAR68_RS05300, SPAR68_RS04885, SPAR68_RS09960, SPAR68_RS09990, SPAR68_RS04890, SPAR68_RS10935, SPAR68_RS04880, SPAR68_RS04920, SPAR68_RS04935, SPAR68_RS11385, SPAR68_RS04950, SPAR68_RS04905, SPAR68_RS09120, SPAR68_RS09110, SPAR68_RS04910, SPAR68_RS14415, SPAR68_RS04925, SPAR68_RS05880, SPAR68_RS04995, SPAR68_RS10085, SPAR68_RS05295, SPAR68_RS05855, SPAR68_RS13440, SPAR68_RS05005, SPAR68_RS04870, SPAR68_RS04895, SPAR68_RS04960, SPAR68_RS10645, SPAR68_RS04990, SPAR68_RS05180, SPAR68_RS04940, SPAR68_RS05865, SPAR68_RS05860, SPAR68_RS11905, SPAR68_RS05175, SPAR68_RS10945, SPAR68_RS07320, SPAR68_RS10080, SPAR68_RS04915, SPAR68_RS06515, SPAR68_RS13995, SPAR68_RS06560, SPAR68_RS04930, SPAR68_RS10950, SPAR68_RS10650, SPAR68_RS06730, SPAR68_RS04985, SPAR68_RS04900, SPAR68_RS04875, SPAR68_RS04865, SPAR68_RS06505, SPAR68_RS04965, SPAR68_RS14465, SPAR68_RS13775, SPAR68_RS07045, SPAR68_RS08210, SPAR68_RS13920, SPAR68_RS10360, SPAR68_RS14105, SPAR68_RS13600, SPAR68_RS08270, SPAR68_RS06455, SPAR68_RS08215, SPAR68_RS04955, SPAR68_RS14535, SPAR68_RS03700, SPAR68_RS07605, SPAR68_RS07390, SPAR68_RS10225, SPAR68_RS04290, SPAR68_RS13815, SPAR68_RS09635, SPAR68_RS09740, SPAR68_RS07340, SPAR68_RS13285, SPAR68_RS09630, SPAR68_RS13280, SPAR68_RS06380, SPAR68_RS05000, SPAR68_RS08930